beta-Alanine Metabolism (SMP0440227)

Organism: Neisseria meningitidis Z2491
Category: Metabolite Pathway / Metabolic
Propagated by homology from SMP0000915

Description
Beta-Alanine metabolism starts as a product of aspartate metabolism. Aspartate is decarboxylated by aspartate 1-decarboxylase, releasing carbon dioxide and beta-alanine. Beta-Alanine is then metabolized through a pantothenate synthease resulting in pantothenic acid. Pantothenic acid then undergoes phosphorylation through an ATP-driven pantothenate kinase, resulting in D-4-phosphopantothenate. Pantothenate, vitamin B5, is a precursor for synthesis of 4'-phosphopantetheine moiety of coenzyme A and acyl carrier protein. Plants and microorganisms can synthesize pantothenate de novo, but animals must obtain it from diet. Enzymes of beta-alanine metabolism are targets for anti-microbial drugs.